One subsystem of GCF_001421785 (apachecolab/GEM-Generation-Pipeline), a genome-scale metabolic model of an organism or community that the file does not name: 13 reactions and 11 genes.
The model file names no subsystems; reactions are grouped by the subsystem or pathway that their identifiers have in BiGG, VMH, KEGG or MetaCyc, so a group may be only a fragment of its pathway.

1. AADb
   Acetate + ATP <=> Acetyl-adenylate + Diphosphate  (cytosol)
   Genes: WP_056423158.1

2. AADa
   Acetyl-adenylate + CoA <=> Acetyl-CoA + AMP  (cytosol)
   Genes: WP_056423158.1

3. Phosphotransacetylase, EC 2.3.1.8
   Acetyl-CoA + Phosphate <=> Acetyl phosphate + CoA  (cytosol)
   Genes: WP_056421721.1
   Rhea 19521, 19522; KEGG R00230; MetaNetX MNXR103319

4. 2-alpha-Hydroxyethylthiamine diphosphate lipoamide
   Hydroxy ethyl Thiamin diphosphate + Lipoamide <=> S-Acetyldihydrolipoamide + Thiamine diphosphate  (cytosol)
   Genes: WP_235523964.1

5. Acetyl-CoA synthetase, EC 6.2.1.1
   Acetate + ATP + CoA => Acetyl-CoA + AMP + Diphosphate  (cytosol)
   Genes: WP_056423158.1
   Rhea 23176, 23177; KEGG R00235; MetaNetX MNXR95413

6. D-lactate dehydrogenase, EC 1.1.1.28
   D-Lactate + NAD+ <=> H+ + NADH + Pyruvate  (cytosol)
   Genes: WP_056426468.1
   Rhea 16369, 16370; KEGG R00704; MetaNetX MNXR101037

7. Sodium transport out via ABC system, EC 3.6.3.15, 3.6.3.7
   ATP [cytosol] + H2O [cytosol] + Sodium [cytosol] => ADP [cytosol] + H+ [cytosol] + Sodium [extracellular space] + Phosphate [cytosol]
   Genes: WP_056423360.1 or WP_200911486.1
   Rhea 14633, 14634; MetaNetX MNXR101802

8. Oxaloacetate decarboxylase, EC 1.1.1.38, 1.1.1.40, 4.1.1.3
   H+ + Oxaloacetate => CO2 + Pyruvate  (cytosol)
   Genes: WP_056424977.1
   Rhea 15641, 15642; KEGG R00217; MetaNetX MNXR102097

9. Alcohol dehydrogenase  reverse rxn  acetaldehyde   ethanol, EC 1.1.1.1, 1.1.1.71
   Acetaldehyde + H+ + NADH <=> Ethanol + NAD+  (cytosol)
   Genes: WP_056422150.1 or WP_056422636.1
   Rhea 25290, 25291; KEGG R00754; MetaNetX MNXR95725

10. Alcohol dehydrogenase (ethanol), EC 1.1.1.1, 1.1.1.71
   Ethanol + NAD+ <=> Acetaldehyde + H+ + NADH  (cytosol)
   Genes: WP_056422636.1
   Rhea 25290, 25291; KEGG R00754; MetaNetX MNXR95725

11. GLYCS_I
   Reduced glutathione + Methylglyoxal => (R)-S-Lactoylglutathione  (cytosol)
   Genes: WP_056426584.1

12. GLYCS_II
   H2O + (R)-S-Lactoylglutathione => Reduced glutathione + H+ + L-Lactate  (cytosol)
   Genes: WP_056428613.1

13. D-Lactaldehyde NAD+ oxidoreductase (glutathione-formylating)
   Reduced glutathione + D-Lactaldehyde + NAD+ <=> H+ + (R)-S-Lactoylglutathione + NADH  (cytosol)
   Genes: WP_056422636.1
   KEGG R03082; MetaNetX MNXR101009

Subsystem: Pyruvate metabolism